One subsystem of Path2Models BMID000000142814, a genome-scale metabolic model of Escherichia coli APEC O78: 21 reactions and 25 genes.
The model assigns no subsystems; reactions are grouped by the KEGG pathway of their KEGG reaction, so a group may be only a fragment of its pathway. Arrows are two-way because the pipeline did not curate directions.

1. 5,6-Dihydrouracil amidohydrolase, EC 3.5.2.2
   H2O + 5,6-dihydrouracil <-> H(+) + N-carbamoyl-beta-alaninate  (intracellular)
   Genes: APECO78_18080

2. pyruvate:pyruvate acetaldehydetransferase (decarboxylating), EC 2.2.1.6, 4.1.3.18
   H(+) + 2 pyruvate <-> CO(2) + 2-acetyllactate  (intracellular)
   Genes: APECO78_03840 or APECO78_03845 or APECO78_22205 or APECO78_22210 or APECO78_22685 or APECO78_22690

3. 2,3-Dihydroxy-3-methylbutanoate:NADP+ oxidoreductase (isomerizing), EC 1.1.1.86
   H(+) + 2-acetyllactate + NADPH <-> NADP(+) + 2,3-dihydroxy-3-methylbutanoate  (intracellular)
   Genes: APECO78_22715

4. 2,3-Dihydroxy-3-methylbutanoate hydro-lyase, EC 4.2.1.9
   2,3-dihydroxy-3-methylbutanoate <-> H2O + 3-methyl-2-oxobutanoate  (intracellular)
   Genes: APECO78_22700

5. L-Valine:2-oxoglutarate aminotransferase, EC 2.6.1.42, 2.6.1.6
   3-methyl-2-oxobutanoate + L-glutamate <-> L-valine zwitterion + 2-oxoglutarate  (intracellular)
   Genes: APECO78_22695 or APECO78_15265 or APECO78_21670

6. 5,10-Methylenetetrahydrofolate:3-methyl-2-oxobutanoate hydroxymethyltransferase, EC 2.1.2.11
   (6R)-5,10-methylenetetrahydrofolate + H2O + 3-methyl-2-oxobutanoate <-> (6S)-5,6,7,8-tetrahydrofolate + 2-dehydropantoate  (intracellular)
   Genes: APECO78_04110

7. (R)-Pantoate:NADP+ 2-oxidoreductase, EC 1.1.1.169
   H(+) + NADPH + 2-dehydropantoate <-> NADP(+) + (R)-pantoate  (intracellular)
   Genes: APECO78_05635

8. (R)-Pantoate:beta-alanine ligase (AMP-forming), EC 6.3.2.1
   H(+) + diphosphate(3-) + AMP + (R)-pantothenate <-> beta-alanine zwitterion + ATP + (R)-pantoate  (intracellular)
   Genes: APECO78_04105

9. L-aspartate 1-carboxy-lyase (beta-alanine-forming), EC 4.1.1.11, 4.1.1.15
   H(+) + L-aspartate(1-) <-> CO(2) + beta-alanine zwitterion  (intracellular)
   Genes: APECO78_11190 or APECO78_21375 or APECO78_04095

10. Pantothenate amidohydrolase, EC 3.5.1.22
   H2O + (R)-pantothenate <-> beta-alanine zwitterion + (R)-pantoate  (intracellular)
   Genes: APECO78_04105

11. N-[(R)-4'-Phosphopantothenoyl]-L-cysteine carboxy-lyase, EC 4.1.1.36
   H(+) + N-[(R)-4-phosphonatopantothenoyl]-L-cysteinate <-> CO(2) + D-pantetheine 4'-phosphate  (intracellular)
   Genes: APECO78_22025

12. [Acyl-carrier-protein] 4'-pantetheine-phosphohydrolase, EC 3.1.4.14
   H2O + holo-[acyl-carrier protein] <-> apo-[acyl-carrier protein] + D-pantetheine 4'-phosphate  (intracellular)
   Genes: APECO78_05525

13. CoA:apo-[acyl-carrier-protein] pantetheinephosphotransferase, EC 2.7.8.-, 2.7.8.7
   CoA + apo-[acyl-carrier protein] <-> adenosine 3',5'-bisphosphate + holo-[acyl-carrier protein]  (intracellular)
   Genes: APECO78_16550 or APECO78_21165

14. ATP:pantothenate 4'-phosphotransferase, EC 2.7.1.33, 2.7.1.34
   H(+) + D-pantetheine 4'-phosphate + ADP <-> pantetheine + ATP  (intracellular)
   Genes: APECO78_00650

15. ATP:pantetheine-4'-phosphate adenylyltransferase, EC 2.7.7.3
   H(+) + ATP + D-pantetheine 4'-phosphate <-> diphosphate(3-) + 3'-dephospho-CoA(2-)  (intracellular)
   Genes: APECO78_22000

16. ATP:dephospho-CoA 3'-phosphotransferase, EC 2.7.1.24
   H(+) + CoA + ADP <-> ATP + 3'-dephospho-CoA(2-)  (intracellular)
   Genes: APECO78_03960

17. Dephospho-CoA nucleotidohydrolase, EC 3.6.1.9
   H2O + 3'-dephospho-CoA(2-) <-> 2 H(+) + AMP + D-pantetheine 4'-phosphate  (intracellular)
   Genes: APECO78_22000

18. (R)-4'-Phosphopantothenate:L-cysteine ligase, EC 6.3.2.5
   H(+) + diphosphate(3-) + AMP + N-[(R)-4-phosphonatopantothenoyl]-L-cysteinate <-> ATP + (R)-4'-phosphopantothenate + L-cysteine zwitterion  (intracellular)
   Genes: APECO78_22025

19. (R)-4'-Phosphopantothenate:L-cysteine ligase, EC 6.3.2.5
   (R)-4'-phosphopantothenate + L-cysteine zwitterion + CTP(3-) <-> H(+) + diphosphate(3-) + CMP + N-[(R)-4-phosphonatopantothenoyl]-L-cysteinate  (intracellular)
   Genes: APECO78_22025

20. ATP:pantothenate 4'-phosphotransferase, EC 2.7.1.33
   H(+) + N-[(R)-4-phosphonatopantothenoyl]-L-cysteinate + ADP <-> ATP + N-[(R)-pantothenoyl]-L-cysteinate  (intracellular)
   Genes: APECO78_00650

21. ATP:pantothenate 4'-phosphotransferase, EC 2.7.1.33
   H(+) + (R)-4'-phosphopantothenate + ADP <-> ATP + (R)-pantothenate  (intracellular)
   Genes: APECO78_00650

Genes: APECO78_18080, APECO78_22695, APECO78_15265, APECO78_21670, APECO78_22700, APECO78_03840, APECO78_03845, APECO78_22205, APECO78_22210, APECO78_22685, APECO78_22690, APECO78_04105, APECO78_11190, APECO78_21375, APECO78_04095, APECO78_03960, APECO78_16550, APECO78_21165, APECO78_05525, APECO78_00650, APECO78_22025, APECO78_05635, APECO78_04110, APECO78_22715, APECO78_22000

Subsystem: Pantothenate and CoA biosynthesis